Model_Day (LucianaMartins26/DielModels): genome-scale metabolic model of Arabidopsis thaliana
File Model_Day.xml in the GitHub repository LucianaMartins26/DielModels.
This model is hosted on BioModels Database and identified by: MODEL1507180028.
To cite BioModels Database, please use: BioModels Database: An enhanced, curated and annotated resource for published quantitative kinetic models.
To the extent possible under law, all copyright and related or neighbouring rights to this encoded model have been dedicated to the public domain worldwide. Please refer to CC0 Public Domain Dedication for more information.

The model has 1629 reactions, 1765 metabolites and 1404 genes. Metabolites by compartment: cytosol Day 1476, plastid Day 105, peroxisome Day 58, mitochondrion Day 53, biomass Day 38, storage Pool 28, vacuole Day 5, accumulation Day 1, external Day 1.
The model file names no subsystems; reactions are grouped by the subsystem or pathway that their identifiers have in BiGG, VMH, KEGG or MetaCyc, so a group may be only a fragment of its pathway.

Subsystems (reactions, genes):
- Reactions with no subsystem: 1461, 1378
- Transport: 149, 22
- Exchange and demand reactions: 19, 0